One subsystem of m9-EX_fer_e:2.91Context_Model (extrevaro/e-merlin), a genome-scale metabolic model of Pseudomonas putida KT2440: 15 reactions and 56 genes.
The model file names no subsystems; reactions are grouped by the subsystem or pathway that their identifiers have in BiGG, VMH, KEGG or MetaCyc, so a group may be only a fragment of its pathway.

reaction | equation | compartment | EC | gene rule | PMID
Glycerol-3-phosphate dehydrogenase (ubiquinone-8) | Glycerol 3-phosphate + Ubiquinone-8 → Dihydroxyacetone phosphate + Ubiquinol-8 | cytosol | - | PP_1073 | -
Glucose dehydrogenase (ubiquinone-8 as acceptor) (periplasm) | D-Glucose [periplasm] + H2O [periplasm] + Ubiquinone-8 [cytosol] → D-Gluconate [periplasm] + H+ [periplasm] + Ubiquinol-8 [cytosol] | several | - | PP_1444 | -
NADH dehydrogenase (ubiquinone-8 & 3 protons) (periplasm) | 4 H+ [cytosol] + NADH [cytosol] + Ubiquinone-8 [cytosol] → 3 H+ [periplasm] + NAD+ [cytosol] + Ubiquinol-8 [cytosol] | several | 1.6.5.3 | PP_4119 and PP_4120 and PP_4121 and PP_4122 and PP_4123 and PP_4124 and PP_4125 and PP_4126 and PP_4127 and PP_4128 and PP_4129 and PP_4130 and PP_4131 | -
NADPH Quinone Reductase (Ubiquinone-8) | H+ + NADPH + Ubiquinone-8 → NADP+ + Ubiquinol-8 | cytosol | - | PP_0072 or PP_3606 or PP_3720 | -
NAD transhydrogenase | NAD+ + NADPH → NADH + NADP+ | cytosol | 1.6.1.1, 1.6.1.2, 1.6.1.3 | PP_2151 or (PP_0155 and PP_0156) | -
Nitrite Reductase (NADH) | 5 H+ + 3 NADH + Nitrite → 2 H2O + 3 NAD+ + Ammonium | cytosol | 1.7.1.15, 1.7.1.4 | PP_1705 and PP_1706 | -
Polyphosphate kinase | ATP C10H12N5O13P3 + Diphosphate ⇌ ADP C10H12N5O10P2 + Inorganic triphosphate | cytosol | - | PP_5217 | -
Polyphosphate kinase | ATP C10H12N5O13P3 + Phosphate ⇌ ADP C10H12N5O10P2 + Diphosphate | cytosol | - | PP_5217 | -
Succinate dehydrogenase (irreversible) | Ubiquinone-8 + Succinate → Fumarate + Ubiquinol-8 | cytosol | - | PP_4190 and PP_4191 and PP_4192 and PP_4193 | -
NAD(P) transhydrogenase (periplasm) | 2 H+ [periplasm] + NADH [cytosol] + NADP+ [cytosol] → 2 H+ [cytosol] + NAD+ [cytosol] + NADPH [cytosol] | several | 1.6.1.1 | PP_2151 or (PP_0155 and PP_0156) | -
Thioredoxin reductase (NADPH) | H+ + NADPH + Oxidized thioredoxin → NADP+ + Reduced thioredoxin | cytosol | 1.6.4.5, 1.8.1.9 | PP_0510 or (PP_0786 and PP_5069) or (PP_0786 and PP_5215) | -
ATP synthase (four protons for one ATP) (periplasm) | ADP C10H12N5O10P2 [cytosol] + 4 H+ [periplasm] + Phosphate [cytosol] ⇌ ATP C10H12N5O13P3 [cytosol] + H2O [cytosol] + 3 H+ [cytosol] | several | 3.6.3.14 | PP_5412 and PP_5413 and PP_5414 and PP_5415 and PP_5416 and PP_5417 and PP_5418 and PP_5419 and PP_5420 | -
Ubiquinol   cytochrome c reductase | 2 Ferricytochrome c C42H52FeN8O6S2 [cytosol] + 2 H+ [cytosol] + Ubiquinol-8 [cytosol] → 2 Ferrocytochrome c C42H53FeN8O6S2 [cytosol] + 2 H+ [periplasm] + Ubiquinone-8 [cytosol] | several | - | PP_1317 and PP_1318 and PP_1319 | -
Cytochrome c oxidase aa3  2 protons1 electron    periplasm | 2 Ferrocytochrome c C42H53FeN8O6S2 [cytosol] + 2 H+ [cytosol] + 0.5 O2 [cytosol] → 2 Ferricytochrome c C42H52FeN8O6S2 [cytosol] + H2O [cytosol] + 2 H+ [periplasm] | several | - | PP_0103 and PP_0104 and PP_0105 and PP_0106 | -
Cytochrome c oxidase bb3  05 protons1 electron    periplasm | 2 Ferrocytochrome c C42H53FeN8O6S2 [cytosol] + H+ [cytosol] + 0.5 O2 [cytosol] → 2 Ferricytochrome c C42H52FeN8O6S2 [cytosol] + H2O [cytosol] + H+ [periplasm] | several | - | (PP_4250 and PP_4251 and PP_4252 and PP_4253) or (PP_4255 and PP_4256 and PP_4257 and PP_4258) | -

Subsystem: Oxidative Phosphorylation